Xylene degradation in Rothia mucilaginosa (strain DY-18)
Subsystem of Path2Models BMID000000141962, a genome-scale metabolic model of Rothia mucilaginosa (strain DY-18). It holds 4 reactions and 2 genes.
The model assigns no subsystems; reactions are grouped by the KEGG pathway of their KEGG reaction, so a group may be only a fragment of its pathway. Arrows are two-way because the pipeline did not curate directions.

1. R05297, EC 4.2.1.132, 4.2.1.80
   2-Hydroxy-cis-hex-2,4-dienoate + H2O ⇌ 4-hydroxy-2-oxohexanoate  (intracellular)
   KEGG R05297, R05864

2. R05298, EC 4.1.3.-, 4.1.3.39
   pyruvate + propanal ⇌ 4-hydroxy-2-oxohexanoate  (intracellular)
   KEGG R05298

3. acetaldehyde:NAD+ oxidoreductase (CoA-acetylating), EC 1.2.1.10
   H(+) + NADH(2-) + acetyl-CoA(4-) ⇌ CoA + acetaldehyde + NAD(+)  (intracellular)
   KEGG R00228

4. R02601, EC 4.2.1.-, 4.2.1.80
   H2O + 2-Hydroxy-2,4-pentadienoate ⇌ 4-hydroxy-2-oxopentanoate  (intracellular)
   Genes: MetaCyc_GH63_754_MONOMER or MetaCyc_GH63_914_MONOMER
   KEGG R02601